guanosine ribonucleotides de novo biosynthesis in an organism or community that the file does not name
Subsystem of GCA_000024265.1 (dienerlab/2026_strain_course), a genome-scale metabolic model of an organism or community that the file does not name. It holds 17 reactions and 2 genes.

1. ATP:2'-deoxy-5-hydroxymethylcytidine-5'-diphosphate phosphotransferase, EC 2.7.4.6
   ATP + 2'-Deoxy-5-hydroxymethylcytidine-5'-diphosphate <-> ADP + 2'-Deoxy-5-hydroxymethylcytidine-5'-triphosphate  (cytosol)

2. ATP:UDP phosphotransferase, EC 2.7.4.6
   ATP + UDP <-> ADP + UTP  (cytosol)

3. ATP:GDP phosphotransferase, EC 2.7.4.6
   ATP + GDP <-> ADP + GTP  (cytosol)

4. ATP:nucleoside-diphosphate phosphotransferase, EC 2.7.4.6
   ATP + NDP <-> ADP + NTP  (cytosol)

5. ATP:CDP phosphotransferase, EC 2.7.4.6
   ATP + CDP <-> ADP + CTP  (cytosol)

6. ATP:IDP phosphotransferase, EC 2.7.4.6
   ATP + IDP <-> ADP + ITP  (cytosol)

7. IMP:NAD+ oxidoreductase, EC 1.1.1.205
   H2O + NAD + IMP <-> H+ + NADH + XMP  (cytosol)
   Genes: CP001726_1_411

8. Xanthosine-5'-phosphate:ammonia ligase (AMP-forming), EC 6.3.5.2
   NH3 + ATP + XMP -> PPi + 3 H+ + AMP + GMP  (cytosol)
   Genes: CP001726_1_942

9. Xanthosine-5'-phosphate:L-glutamine amido-ligase (AMP-forming), EC 6.3.5.2
   H2O + ATP + L-Glutamine + XMP -> PPi + 3 H+ + AMP + L-Glutamate + GMP  (cytosol)
   Genes: CP001726_1_942

10. ATP:dADP phosphotransferase, EC 2.7.4.6
   ATP + dADP <-> ADP + dATP  (cytosol)

11. ATP:dGDP phosphotransferase, EC 2.7.4.6
   ATP + dGDP <-> ADP + dGTP  (cytosol)

12. ATP:dTDP phosphotransferase, EC 2.7.4.6
   ATP + dTDP <-> ADP + TTP  (cytosol)

13. ATP:dCDP phosphotransferase, EC 2.7.4.6
   ATP + dCDP <-> ADP + dCTP  (cytosol)

14. ATP:dUDP phosphotransferase, EC 2.7.4.6
   ATP + dUDP <-> ADP + dUTP  (cytosol)

15. ATP:dIDP phosphotransferase, EC 2.7.4.6
   ATP + dIDP <-> ADP + dITP  (cytosol)

16. 6-thioinosine 5'-monophosphate:NAD+ oxidoreductase, EC 1.1.1.205
   H2O + NAD + 6-Thioinosine 5'-monophosphate <-> H+ + NADH + 6-Thioxanthine 5'-monophosphate  (cytosol)
   Genes: CP001726_1_411

17. 6-thioxanthine 5'-monophosphate:L-glutamine amido-ligase (AMP-forming), EC 6.3.5.2
   H2O + ATP + L-Glutamine + 6-Thioxanthine 5'-monophosphate -> PPi + 3 H+ + AMP + L-Glutamate + 6-Thioguanosine monophosphate  (cytosol)
   Genes: CP001726_1_942